Exchange in an organism or community that the file does not name
Subsystem of iRno_heart (BonnieDougherty/Cardiotoxicity), a genome-scale metabolic model of an organism or community that the file does not name. It holds 495 reactions and 1 gene.

- 1,2-dehydrosalsolinol [cytosol] + 1,2-D-glucosyl-5-D-(galactosyloxy)-L-lysine-procollagen [cytosol] + 1-alkenyl-2-acylglycerol [cytosol] + 1D-myo-inositol-3,4,5,6-tetrakisphosphate [cytosol] + 1-lysolecithin pool [cytosol] + 1-pyrroline-2-carboxylate [cytosol] + 2-trans,6-trans-farnesal [cytosol] + 3-(methylthio)propionic acid [cytosol] + 3,3,5-triiodo-L-thyronine-beta-D-glucuronoside [cytosol] + 3,3,5-triiodo-L-thyronine-beta-D-glucuronoside [endoplasmic reticulum] + 3,4-dihydroxymandelate [cytosol] + 3,5,3,5-tetraiodo-L-thyronine-beta-D-glucuronoside [cytosol] + 3,5,3,5-tetraiodo-L-thyronine-beta-D-glucuronoside [endoplasmic reticulum] + 3,5-dihydroxy-3,4-dihydro-1,4-benzothiazine [cytosol] + 4-acetamidobutanoate [cytosol] + 5,6-indolequinone-2-carboxylate [cytosol] + 5,9,11-trihydroxyprosta-(6E,14Z)-dien-1-oate [cytosol] + 5,9-cyclo-6,8,12-trihydroxy-(10E,14Z)-eicosadienoic acid [cytosol] + 5-amino-2-oxopentanoic acid [compartment p] + 5-guanidino-2-oxopentanoate [compartment p] + 5-methoxyindoleacetate [cytosol] + 5-S-glutathionyl-aminochrome reduced [cytosol] + 6-pyruvoyltetrahydropterin [nucleus] + 7alpha,25-dihydroxy-4-cholesten-3-one [endoplasmic reticulum] + 7alpha-hydroxy-3-oxo-4-cholestenoic acid [mitochondrion] + 9,11,15-trihydroxyprosta-(5Z,13E)-dien-1-oate [cytosol] + acetamidopropanal [cytosol] + acetamidopropanal [compartment p] + adenylated molybdopterin [cytosol] + azelaic acid [cytosol] + dTDP-6-deoxy-L-mannose [cytosol] + GQ1c [cytosol] + imidazole-4-acetate [cytosol] + imidazole-4-acetate [mitochondrion] + methyl-indole-3-acetate [cytosol] + mitoACP [mitochondrion] + N,N-dimethylindoliumolate [cytosol] + N-acetyl-5-methoxykynuramine [cytosol] + nitryl-chloride [cytosol] + PAP [compartment l] + peptide sans lysine [endoplasmic reticulum] + peroxynitrite [cytosol] + phytosphingosine [cytosol] + S-[2-carboxy-1-(1H-imidazol-4-yl)ethyl]-3-thiolactate [cytosol] + selenohomocysteine [cytosol] + selenomethionine-se-oxide [cytosol] + spermidine dialdehyde [cytosol] + spermidine dialdehyde [compartment p] + spermidine dialdehyde [compartment s] + spermine dialdehyde [cytosol] + spermine dialdehyde [compartment p] + taurodeoxycholate [cytosol] + taurodeoxycholate [compartment p] + UDP-xylose [Golgi apparatus] + ureidoglycolate [cytosol] =>. RCR41642, no gene assigned.
- Neu5Gc => in the compartment s. RCR90201, encoded by 363103. PMID 15557321.
Boundary reactions, compartment s, closed by default: H+; H2O2; hydroxide; Fe3+.
Boundary reactions, compartment s, leaves the system: guanosine; NADP+; NAD+; glutamate; tyramine-O-sulfate; methanol; progesterone; phenylacetylglycine; valeric acid; citrulline; umbelliferone; sucrose; UDP; L-metanephrine; LPL; LTD4; D-aspartate; glycerate; limonene; paclitaxel; acetate; AKG; dgpi_prot heparan sulfate; digalactosylceramidesulfate; prostaglandin E1; starch structure 2; L-iduronic acid; trichloroethene; butyrate; D-ornithine; (R)-3-hydroxybutanoate; 2-hydroxybutyrate; isocaproic-aldehyde; IV3NeuAc,III3Fuc-nLc4Cer; fucosyl-galactosylgloboside; retinoate; glycochenodeoxycholate; GSH; inosine; cystine; LDL; ethanol; sialyl-Tn antigen; taurochenodeoxycholate; estriol; glucose-1,6-bisphosphate; ethanolamine; gamma-tocotrienol; bilirubin-bisglucuronoside; bilirubin-monoglucuronoside; cholate; deoxyribose; estrone 3-sulfate; hypoxanthine; maltotriose; thymine; undecylic acid; acetylcholine; bilirubin; glycolipid; guanine; ribose; sphinganine-1-phosphate; taurine; N-acetyl-D-mannosamine; thiamin-P; glucosamine; adenosine; corticosterone; deoxycytidine; leukotriene E4; hydroxy-nifedipine; thromboxane A2; dem2emgacpail_prot heparan sulfate; spermine; VLDL; urate; sulfite; phospholipids extracellular pool; 4-aminobutyrate; D-alanine; estradiol-17beta 3-glucuronide; dITP; L-dopa; citrate; dehydroepiandrosterone sulfate; prostaglandin E2; testosterone sulfate; TAG-extraction; CO2; choline; mannose; lepidimoide; beta-alanine; AMP; estrone-glucuronide; globoside; prostaglandin D2; prostaglandin F2alpha; ribitol; thymidine; creatinine; gpi_sig; core 8; dolichol; chylomicron remnant; VLDL remnant; octanoic acid; aspartate; thiamin-PPP; dihydroneopterin; fructose; pyridoxine; homoserine; chitin-component; selenate; 2-acetyl-1-alkyl-sn-glycero-3-phosphocholine; pentaglutamyl-folate(DHF); hexaglutamyl-folate(DHF); type IIIAb; ADP; deoxyadenosine; deoxyuridine; GSSG; leukotriene A4; nifedipine; D-tagatose; thyroxine; pyridoxal-phosphate; naphthalene; HDL; noradrenaline; adrenaline; 1-methylnicotinamide; heme; chondroitin sulfate A (GalNAc4S-GlcA) proteoglycan; chondroitin sulfate B - dermatan sulfate (IdoA2S-GalNAc4S) proteoglycan; chondroitin sulfate C (GalNAc6S-GlcA) proteoglycan; chondroitin sulfate D (GlcNAc6S-GlcA2S) proteoglycan; chondroitin sulfate E (GalNAc4,6diS-GlcA) proteoglycan; ADP-ribose; nitrite; gamma-tocopherol; hemoglobin; leukotriene F4; 1-organyl-2-lyso-sn-glycero-3-phosphocholine; D-xylose; 10-formyl-THF-glu(5); 10-formyl-THF-glu(6); 5-methyl-THF.
Boundary reactions, compartment s, leaves the system: heptaglutamyl-folate(DHF); sialyl(2,3)-sialyl(2,6)-galactosylgloboside; adenine; ADP-ribose-2-phosphate; 1-alkyl-2-lysoglycerol-3-phosphocholine; L-arabinose; CMP; creatine; L-carnitine; deoxyinosine; dopamine-3-O-sulfate; hydroxylated-ebastine; III3Fuc-nLc6Cer; sialyl-Lc4Cer; 6-deoxy-L-galactose; GD1beta; (5-L-glutamyl)-L-amino acid; GD1c; GDP; betaine; GP1calpha; GQ1b; IMP; leukotriene B4; nicotinamide; pyridoxamine; sphingosine-1-phosphate; starch structure 1; uracil; uridine; itaconate; D-ribulose; spermine dialdehyde; xanthurenate; n5m2masn; mem2emgacpail_prot heparan sulfate; albumin; benzo[a]pyrene; aflatoxin B1; bromobenzene; 7,12-dimethylbenz[a]anthracene; 4-(n-nitrosomethylamino)-1-(3-pyridyl)-1-butanone; 1-nitronaphthalene; 1,1-dichloroethylene; 1,2-dibromoethane; chylomicron; HDL remnant; LDL remnant; SMCFA-blood-pool; propanoate; hexanoic acid; heptylic acid; nonanoic acid; decanoic acid; NEFA blood pool in; phytanic acid; HCO3-; methylimidazoleacetic acid; dopamine; 5-hydroxy-L-tryptophan; 5-formyl-THF; PNP; H2S; biocytin; heparan sulfate proteoglycan; keratan sulfate I; keratan sulfate I, degradation product 1; keratan sulfate II (core 2-linked); keratan sulfate II (core 4-linked); hyaluronate; hyaluronan biosynthesis, precursor 1; de-Fuc form of PA6; PA6; (GlcNAc)5 (Man)3 (Asn)1; disialyl-T antigen; sarcosine; galactose; alpha-tocotrienol; hydrogen-cyanide; malonate; oxalate; lipoic acid; apoC-lys; 10-formyl-THF; 10-formyl-THF-glu(7); fatty acid-retinol pool; 13-cis-retinoyl-glucuronide; 24R,25-dihyoxyvitamin D2; (24R)-24,25-dihydroxycalciol; 4-nitrocatechol; 25-hydroxyvitamin D2; calcidiol; 2-methylcitrate; 3,4-dihydroxyphenylethyleneglycol; cGMP; L-3-amino-isobutanoate; D-3-amino-isobutanoate; 4-hydroxy-debrisoquine; 4-hydroxyphenylacetate; 4-hydroxy-tolbutamide; 4-nitrophenyl-sulfate; 4-pyridoxate; 5-alpha-dihydrotestosterone; 5alpha-dihydrotestosterone-glucuronide; 5alpha-dihydrotestosterone-sulfate; 5-hydroxy-omeprazole; pentaglutamyl-folate(THF); 6beta-hydroxytestosterone; hexaglutamyl-folate(THF); heptaglutamyl-folate(THF); acetaldehyde; acetone; type III A glycolipid; N-acetylglucosamine; sialyl(1,3)-sialyl(2,6)-galactosylgloboside; 3,8-LD1; disialylgalactosylgloboside; VI3NeuAc-nLc6Cer; etiocholan-3alpha-ol-17-one 3-glucuronide; aldosterone; androsterone; androsterone-glucuronide; antipyrine; alpha-pinene-oxide; (+)-alpha-pinene; 20alpha-hydroxy-4-pregnen-3-one; cAMP; beta-carotene; (-)-trans-carveol; calcitroic acid; cys-gly; glycocholate; taurocholate; CO; coumarin; cytosine; cytidine; 5-deoxyadenosine; debrisoquin; dehydroascorbic acid; dihydrofolate; edaravone; 2,6-dimethylheptanoyl-carnitine; aflatoxin B1-exo-8,9-epoxide; estradiol-17beta; 16-glucuronide-estriol; ALeb antigen; fucfuc132galacglcgal14acglcgalgluside heparan sulfate; fucfucfucgalacglc13galacglcgal14acglcgalgluside heparan sulfate; fucfucfucgalacglcgal14acglcgalgluside heparan sulfate.
Boundary reactions, compartment s, leaves the system: lacto-N-fucopentaosyl-III-ceramide; gal-glcnac-gal-globoside; galfuc12gal14acglcgalgluside heparan sulfate; galfucgalacglcgal14acglcgalgluside heparan sulfate; galgalfucfucgalacglcgalacglcgal14acglcgalgluside heparan sulfate; galgalgalthcrm heparan sulfate; GMP; GP1c; GQ1balpha; GTP; 4-hydroxy-17beta-estradiol; 6-hydroxypaclitaxel; inositol; leukotriene C4; maltose; 3-mercaptolactate-cysteine-disulfide; methylglyoxal; O2-; 9-O-acetylated-GD3; 9-O-acetylated-GT3; (1R,2S)-naphthalene 1,2-oxide; [protein]-L-lysine; phenylacetylglutamine; D-proline; D-serine; (S)-3-sulfolactate; sphingosylphosphorylcholine; serotonin; THF; tolbutamide; 3,5,3-triiodothyronine-4-sulfate; testosterone; testosterone glucuronide; UMP; urea; UTP; vitamin D2; 12-hydroxydodecanoic acid; 14-hydroxytetradecanoic acid; 16-hydroxyhexadecanoic acid; 19-hydroxytestosterone; galactosylglycerol; maltodecaose; XTP; etiocholanolone; D-arginine; ADP-glucose; ADP-mannose; hyodeoxycholate; glycodeoxycholate; 4-nitrophenyl-phosphate; 5-L-gamma-glutamyl; agmatine; G00022; G00032; G00086; orotate; homovanillate; G00040; G00079; G00082; G00083; coproporphyrin I; coproporphyrin III; glcnac-alpha-1,4-core 2; 3-deoxy-D-glycero-D-galacto-2-nonulosonic acid; eumelanin; core 5; core 7; 4-hydroxyretinoic acid; glycogen; NEFA blood pool out; lactose; pyruvate; D-lactate; xylitol; ITP; glycophosphatidylinositol-(GPI)-anchored-protein-precursor; L-arabitol; cortisol; deoxyguanosine; ebastine; formate; fucgalfucgalacglcgalgluside heparan sulfate; GT1a; IDP; NO; norepinephrine sulfate; omeprazole; perillyl alcohol; retinoyl-glucuronide; succinate; thiocyanate; trehalose; triiodothyronine; thiosulfate; D-glucitol; V3(NeuAc)2-Gb5Cer; m3gacpail_prot heparan sulfate; alpha-muricholic acid; beta-muricholic acid; chenodeoxycholic acid; ursodeoxycholate; tauroursodeoxycholate; taurolithocholate; dehydrocholic acid; deoxycholic acid; tauro-alpha-muricholic acid; omega-muricholic acid; lithocholate; glycolithocholate; taurodeoxycholate; taurohyocholic acid; glycohyocholic acid; glycohyodeoxycholic acid; glycodehydrocholic acid; glycoursodeoxycholate; hyocholic acid; tauro-omega-muricholic acid; tauro-beta-muricholic acid; murideoxycholic acid; taurodehydrocholic acid; tauro-hyodeoxycholic acid; serum bile acid; sialyl-Lewis (a) antigen; cholesterol-ester pool; alloxan; arachidonate; cis-vaccenic acid; DHA; DPA; EPA; dihomo-gamma-linolenate.
Boundary reactions, compartment s, both ways: H2O; O2; alanine; asparagine; arginine; chloride; pantothenate; L-lactate; folate; tyrosine; linolenate; serine; phylloquinone; acetoacetate; cysteine; NH3; Ca2+; cholesterol; pyridoxal; glycine; proline; biotin; iodide; ascorbate; thiamin; linoleate; phenylalanine; valine; zinc; ornithine; riboflavin; glucose; threonine; tryptophan; glutamine; sulfate; Fe2+; Na+; K+; glycerol; nicotinate; alpha-tocopherol; aquacob(III)alamin; vitamin D3; histidine; isoleucine; leucine; lysine; methionine; Pi; retinol; palmitate; oleate; stearate; palmitolate; myristic acid.